EMBL GEMs Lactobacillus amylolyticus L6: Nucleotide Salvage Pathway
Organism: Lactobacillus amylolyticus L6
65 reactions and 29 genes.
The model file names no subsystems; reactions are grouped by the subsystem or pathway that their identifiers have in BiGG, VMH, KEGG or MetaCyc, so a group may be only a fragment of its pathway.

1. 2',3'-cyclic-nucleotide phosphodiesterase (UMP) (periplasm) (23PDE2pp), EC 3.1.4.16
   2',3'-Cyclic UMP + H2O -> 3'-UMP + H+  (periplasm)
   Genes: WP_080881433.1

2. 3'-nucleotidase (UMP) (periplasm) (3NTD2pp), EC 3.1.3.6
   3'-UMP + H2O -> Phosphate + Uridine  (periplasm)
   Genes: WP_080881433.1

3. 2',3'-cyclic-nucleotide phosphodiesterase (CMP) (periplasm) (23PDE4pp), EC 3.1.4.16
   2',3'-Cyclic CMP + H2O -> 3'-cmp + H+  (periplasm)
   Genes: WP_080881433.1

4. 3'-nucleotidase (CMP) (periplasm) (3NTD4pp), EC 3.1.3.6
   3'-cmp + H2O -> Cytidine + Phosphate  (periplasm)
   Genes: WP_080881433.1

5. 2',3'-cyclic-nucleotide phosphodiesterase (AMP) (periplasm) (23PDE7pp), EC 3.1.4.16
   2',3'-Cyclic AMP + H2O -> 3'-AMP + H+  (periplasm)
   Genes: WP_080881433.1

6. 3'-nucleotidase (AMP) (periplasm) (3NTD7pp), EC 3.1.3.6
   3'-AMP + H2O -> Adenosine + Phosphate  (periplasm)
   Genes: WP_080881433.1

7. 2',3'-cyclic-nucleotide phosphodiesterase (GMP) (periplasm) (23PDE9pp), EC 3.1.4.16
   2',3'-Cyclic GMP + H2O -> 3'-GMP + H+  (periplasm)
   Genes: WP_080881433.1

8. 3'-nucleotidase (GMP) (periplasm) (3NTD9pp), EC 3.1.3.6
   3'-GMP + H2O -> Guanosine + Phosphate  (periplasm)
   Genes: WP_080881433.1

9. Adenosine deaminase (ADA), EC 3.5.4.4
   Adenosine + H+ + H2O -> Inosine + Ammonium  (cytosol)
   Genes: WP_080881403.1

10. Inosine hydrolase (INSH), EC 3.2.2.8
   H2O + Inosine -> Hypoxanthine + D-Ribose  (cytosol)
   Genes: WP_080881611.1

11. Hypoxanthine phosphoribosyltransferase (Hypoxanthine) (HXPRT), EC 2.4.2.8
   Hypoxanthine + 5-Phospho-alpha-D-ribose 1-diphosphate -> IMP + Diphosphate  (cytosol)
   Genes: WP_006352691.1

12. Adenylate kinase (ADK1), EC 2.7.4.3
   AMP + ATP <-> 2 ADP  (cytosol)
   Genes: WP_006351912.1

13. Adentylate kinase (GTP) (ADK3), EC 2.7.4.4
   AMP + GTP <-> ADP + GDP  (cytosol)
   Genes: WP_080881761.1

14. Adenosine kinase (ADNK1), EC 2.7.1.74
   Adenosine + ATP -> ADP + AMP + H+  (cytosol)
   Genes: WP_080881863.1

15. Adenine phosphoribosyltransferase (ADPT), EC 2.4.2.8
   Adenine + 5-Phospho-alpha-D-ribose 1-diphosphate -> AMP + Diphosphate  (cytosol)
   Genes: WP_006351979.1 or WP_006352427.1

16. ATP amine hydrolysis (spontaneous) (ATPHs), EC 3.5.4.18
   ATP + H+ + H2O -> ITP + Ammonium  (cytosol)
   Genes: none (spontaneous)

17. Nucleoside-triphosphatase (ITP) (NTP10), EC 3.6.1.5
   H2O + ITP -> H+ + IDP + Phosphate  (cytosol)
   Genes: WP_080881284.1

18. Nucleoside triphosphate pyrophosphorylase (itp) (NTPP9), EC 3.6.1.8
   H2O + ITP -> H+ + IMP + Diphosphate  (cytosol)
   Genes: WP_006352115.1

19. Cytosine deaminase (CSND), EC 3.5.4.1
   Cytosine + H+ + H2O -> Ammonium + Uracil  (cytosol)

20. Deoxyuridine phosphorylase (DURIPP), EC 2.4.2.4
   Deoxyuridine + Phosphate <-> 2-Deoxy-D-ribose 1-phosphate + Uracil  (cytosol)

21. Uracil phosphoribosyltransferase (UPPRT), EC 2.4.2.9
   5-Phospho-alpha-D-ribose 1-diphosphate + Uracil -> Diphosphate + UMP  (cytosol)
   Genes: WP_006351770.1 or WP_006352721.1 or WP_080881265.1

22. 5'-nucleotidase (UMP) (NTD2), EC 3.1.3.5
   H2O + UMP -> Phosphate + Uridine  (cytosol)
   Genes: WP_006351307.1

23. Uridine kinase  ATPUridine (URIK1), EC 2.7.1.48
   ATP + Uridine -> ADP + H+ + UMP  (cytosol)
   Genes: WP_080881618.1

24. UMP kinase (UMPK), EC 2.7.4.4
   ATP + UMP <-> ADP + UDP  (cytosol)
   Genes: WP_080881317.1 or WP_080881425.1

25. Uridine kinase (GTP:Uridine) (URIK2), EC 2.7.1.48
   GTP + Uridine -> GDP + H+ + UMP  (cytosol)
   Genes: WP_080881618.1

26. ATP:cytidine 5'-phosphotransferase (CYTDK1), EC 2.7.1.48
   ATP + Cytidine -> ADP + CMP + H+  (cytosol)
   Genes: WP_080881618.1

27. Cytidine kinase (GTP) (CYTDK2), EC 2.7.1.48
   Cytidine + GTP -> CMP + GDP + H+  (cytosol)
   Genes: WP_080881618.1

28. Cytidylate kinase (CMP) (CYTK1), EC 2.7.4.25
   ATP + CMP <-> ADP + CDP  (cytosol)
   Genes: WP_080881425.1

29. Ribonucleoside-diphosphate reductase (CDP) (RNDR3), EC 1.17.4.1
   CDP + Reduced thioredoxin -> DCDP + H2O + Oxidized thioredoxin  (cytosol)
   Genes: WP_080881194.1

30. Cytidylate kinase (dCMP) (CYTK2), EC 2.7.4.25
   ATP + DCMP <-> ADP + DCDP  (cytosol)
   Genes: WP_080881425.1

31. Nucleoside-diphosphate kinase (ATP:dCDP) (NDPK7), EC 2.7.4.6
   ATP + DCDP <-> ADP + DCTP  (cytosol)

32. Nucleoside triphosphate pyrophosphorylase (dctp) (NTPP3), EC 3.6.1.65
   DCTP + H2O -> DCMP + H+ + Diphosphate  (cytosol)
   Genes: WP_080881375.1

33. 5'-nucleotidase (dCMP) (NTD3), EC 3.1.3.89
   DCMP + H2O -> Deoxycytidine + Phosphate  (cytosol)

34. Deoxyadenylate kinase (DADK), EC 2.7.4.3
   ATP + DAMP <-> ADP + DADP  (cytosol)
   Genes: WP_006351912.1 or WP_080881421.1

35. GTP amine hydrolysis (spontaneous) (GTPHs)
   GTP + H+ + H2O -> Ammonium + XTP  (cytosol)
   Genes: none (spontaneous)

36. Nucleoside triphosphate pyrophosphorylase (xtp) (NTPP11), EC 3.6.1.66
   H2O + XTP -> H+ + Diphosphate + Xanthosine 5'-phosphate  (cytosol)
   Genes: WP_006352115.1

37. Guanine phosphoribosyltransferase (GUAPRT), EC 2.4.2.8
   Guanine + 5-Phospho-alpha-D-ribose 1-diphosphate -> GMP + Diphosphate  (cytosol)
   Genes: WP_006352427.1 or WP_006352691.1

38. Guanylate kinase (GMP:ATP) (GK1), EC 2.7.4.8
   ATP + GMP <-> ADP + GDP  (cytosol)
   Genes: WP_080881279.1 or WP_080881761.1

39. Nucleoside-diphosphate kinase (ATP:UDP) (NDPK2), EC 2.7.4.6
   ATP + UDP <-> ADP + UTP  (cytosol)

40. Ribonucleoside triphosphate reductase  UTP (RNTR4), EC 1.17.4.2
   Reduced thioredoxin + UTP -> DUTP + H2O + Oxidized thioredoxin  (cytosol)
   Genes: WP_040456926.1

41. DUTP diphosphatase (DUTPDP), EC 3.6.1.23
   DUTP + H2O -> DUMP + H+ + Diphosphate  (cytosol)
   Genes: WP_006351889.1

42. 5'-nucleotidase (dUMP) (NTD1), EC 3.1.3.89
   DUMP + H2O -> Deoxyuridine + Phosphate  (cytosol)
   Genes: WP_006351307.1

43. Deoxyuridine kinase (ATP:Deoxyuridine) (DURIK1), EC 2.7.1.21
   ATP + Deoxyuridine -> ADP + DUMP + H+  (cytosol)
   Genes: WP_006351774.1

44. Thymidylate synthase (TMDS), EC 2.1.1.45
   DUMP + 5,10-Methylenetetrahydrofolate -> 7,8-Dihydrofolate + DTMP  (cytosol)
   Genes: WP_080881345.1

45. DTMP kinase (DTMPK), EC 2.7.4.9
   ATP + DTMP <-> ADP + DTDP  (cytosol)
   Genes: WP_080881170.1

46. Nucleoside-diphosphate kinase (ATP:dTDP) (NDPK4), EC 2.7.4.6
   ATP + DTDP <-> ADP + DTTP  (cytosol)

47. 5'-nucleotidase (dTMP) (NTD5), EC 3.1.3.89
   DTMP + H2O -> Phosphate + Thymidine  (cytosol)
   Genes: WP_006351307.1

48. Thymidine kinase (ATP:thymidine) (TMDK1), EC 2.7.1.21
   ATP + Thymidine -> ADP + DTMP + H+  (cytosol)
   Genes: WP_006351774.1

49. Uridylate kinase (dUMP) (URIDK2r), EC 2.7.4.9
   ATP + DUMP <-> ADP + DUDP  (cytosol)
   Genes: WP_080881170.1 or WP_080881317.1 or WP_080881425.1

50. Nicotinate-nucleotide adenylyltransferase (NNATr), EC 2.7.7.18
   ATP + H+ + Nicotinate D-ribonucleotide <-> Deamino-NAD+ + Diphosphate  (cytosol)
   Genes: WP_080881246.1

51. Nucleoside-triphosphatase (GTP) (NTP3), EC 3.6.5.6
   GTP + H2O -> GDP + H+ + Phosphate  (cytosol)
   Genes: WP_080881284.1

52. Nucleoside-triphosphatase (CTP) (NTP5), EC 3.6.1.5
   CTP + H2O -> CDP + H+ + Phosphate  (cytosol)
   Genes: WP_080881284.1

53. Nucleoside triphosphate pyrophosphorylase (gtp) (NTPP2), EC 3.6.1.8
   GTP + H2O -> GMP + H+ + Diphosphate  (cytosol)
   Genes: WP_080881375.1

54. Nucleoside triphosphate pyrophosphorylase (ctp) (NTPP4), EC 3.6.1.8
   CTP + H2O -> CMP + H+ + Diphosphate  (cytosol)
   Genes: WP_080881375.1

55. Ribonucleoside-diphosphate reductase (ADP) (RNDR1), EC 1.17.4.1
   ADP + Reduced thioredoxin -> DADP + H2O + Oxidized thioredoxin  (cytosol)
   Genes: WP_080881194.1

56. Ribonucleoside-diphosphate reductase (GDP) (RNDR2), EC 1.17.4.1
   GDP + Reduced thioredoxin -> DGDP + H2O + Oxidized thioredoxin  (cytosol)
   Genes: WP_080881194.1

57. Deoxyguanylate kinase (dGMP:ATP) (DGK1), EC 2.7.4.8
   ATP + DGMP <-> ADP + DGDP  (cytosol)
   Genes: WP_080881279.1 or WP_080881761.1

58. Nucleoside-diphosphate kinase (ATP:dGDP) (NDPK5), EC 2.7.4.6
   ATP + DGDP <-> ADP + DGTP  (cytosol)

59. Nucleoside triphosphate pyrophosphorylase (dgtp) (NTPP1), EC 3.6.1.19
   DGTP + H2O -> DGMP + H+ + Diphosphate  (cytosol)
   Genes: WP_080881375.1

60. Ribonucleoside-diphosphate reductase (UDP) (RNDR4), EC 1.17.4.1
   Reduced thioredoxin + UDP -> DUDP + H2O + Oxidized thioredoxin  (cytosol)
   Genes: WP_080881194.1

61. Ribonucleoside triphosphate reductase  ATP (RNTR1), EC 1.17.4.2
   ATP + Reduced thioredoxin -> DATP + H2O + Oxidized thioredoxin  (cytosol)
   Genes: WP_040456926.1

62. Ribonucleoside triphosphate reductase  GTP (RNTR2), EC 1.17.4.2
   GTP + Reduced thioredoxin -> DGTP + H2O + Oxidized thioredoxin  (cytosol)
   Genes: WP_040456926.1

63. Ribonucleoside triphosphate reductase  CTP (RNTR3), EC 1.17.4.2
   CTP + Reduced thioredoxin -> DCTP + H2O + Oxidized thioredoxin  (cytosol)
   Genes: WP_040456926.1

64. Xanthosine hydrolase (XTSNH), EC 3.2.2.1
   H2O + Xanthosine -> D-Ribose + Xanthine  (cytosol)
   Genes: WP_080881611.1

65. Xanthine phosphoribosyltransferase (XPPT), EC 2.4.2.8
   5-Phospho-alpha-D-ribose 1-diphosphate + Xanthine -> Diphosphate + Xanthosine 5'-phosphate  (cytosol)
   Genes: WP_080881111.1